Phospholipid Biosynthesis CL(18:1(9Z)/18:1(9Z)/17:0cycw7/15:0cycw5) (SMP0121996, PW123304)

Organism: Pseudomonas aeruginosa
Category: Metabolite Pathway / Metabolic
Propagated by homology from SMP0001686

Summary
Phospholipids are membrane components in P. aeruginosa. All phospholipids contain sn-glycerol-3-phosphate esterified with fatty acids at the sn-1 and sn-2 positions. The reaction starts from a glycerone phosphate (dihydroxyacetone phosphate) produced in glycolysis. The glycerone phosphate is transformed into an sn-glycerol 3-phosphate (glycerol 3 phosphate) by NADPH-driven glycerol-3-phosphate dehydrogenase. sn-Glycerol 3-phosphate is transformed to a 1-acyl-sn-glycerol 3-phosphate (lysophosphatidic acid). This can be achieved by an sn-glycerol-3-phosphate acyltransferase that interacts either with a long-chain acyl-CoA or with an acyl-[acp]. The 1-acyl-sn-glycerol 3-phosphate is transformed into a 1,2-diacyl-sn-glycerol 3-phosphate (phosphatidic acid) through a 1-acylglycerol-3-phosphate O-acyltransferase. This compound is then converted into a CPD-diacylglycerol through a CTP phosphatidate cytididyltransferase. CPD-diacylglycerol can be transformed either into an L-1-phosphatidylserine or an L-1-phosphatidylglycerol-phosphate through a phosphatidylserine synthase or a phosphatidylglycerophosphate synthase, respectively. The L-1-phosphatidylserine transforms into L-1-phosphatidylethanolamine through a phosphatidylserine decarboxylase. On the other hand, L-1-phosphatidylglycerol-phosphate gets transformed into an L-1-phosphatidyl-glycerol through a phosphatidylglycerophosphatase. These 2 products combine to produce a cardiolipin and an ethanolamine. The L-1 phosphatidyl-glycerol can also interact with cardiolipin synthase resulting in a glycerol and a cardiolipin.

Proteins
Cardiolipin synthase A (clsA, B7V5T6); acyl-[acp]; Phosphatidylserine decarboxylase proenzyme (psd, A6VD70); Glycerol-3-phosphate acyltransferase (plsB, B7V2U0)

Metabolites
CDP-DG(17:0cycw7/15:0cycw5); CDP-DG(18:1(9Z)/18:1(9Z)); CL(18:1(9Z)/18:1(9Z)/17:0cycw7/15:0cycw5); Carbon dioxide; Coenzyme A; Cytidine monophosphate; Cytidine triphosphate; Dihydroxyacetone phosphate; Ethanolamine; Glycerol; Glycerol 3-phosphate; Hydrogen Ion; L-Serine; LPA(18:1(9Z)/0:0); NADP; NADPH; Oleoyl-CoA; PA(18:1(9Z)/18:1(9Z)); PE(18:1(9Z)/18:1(9Z)); PG(17:0cycw7/15:0cycw5); PG(18:1(9Z)/18:1(9Z)); PGP(17:0cycw7/15:0cycw5); PS(18:1(9Z)/18:1(9Z)); Phosphate; Pyrophosphate; Water; a holo-[acyl-carrier protein]

Steps
1. Dihydroxyacetone phosphate + Hydrogen Ion + NADPH => NADP + Glycerol 3-phosphate; enzyme: glycerol-3-phosphate dehydrogenase (aerobic); EC 1.1.1.94
2. CDP-DG(17:0cycw7/15:0cycw5) + Glycerol 3-phosphate => Cytidine monophosphate + Hydrogen Ion + PGP(17:0cycw7/15:0cycw5); EC 2.7.8.5
3. Water + PGP(17:0cycw7/15:0cycw5) => PG(17:0cycw7/15:0cycw5) + Phosphate; enzyme: phosphatidylglycerophosphatase
4. PG(18:1(9Z)/18:1(9Z)) + PG(17:0cycw7/15:0cycw5) => Glycerol + CL(18:1(9Z)/18:1(9Z)/17:0cycw7/15:0cycw5); enzyme: cardiolipin synthase (clsA); EC 2.7.8.-
5. acyl-[acp] + Glycerol 3-phosphate => a holo-[acyl-carrier protein] + LPA(18:1(9Z)/0:0); enzyme: Glycerol-3-phosphate acyltransferase (plsB); EC 2.3.1.15
6. LPA(18:1(9Z)/0:0) + acyl-[acp] => a holo-[acyl-carrier protein] + PA(18:1(9Z)/18:1(9Z)); EC 2.3.1.51
7. Cytidine triphosphate + Hydrogen Ion + PA(18:1(9Z)/18:1(9Z)) => CDP-DG(18:1(9Z)/18:1(9Z)) + Pyrophosphate
8. CDP-DG(18:1(9Z)/18:1(9Z)) + L-Serine => Cytidine monophosphate + Hydrogen Ion + PS(18:1(9Z)/18:1(9Z))
9. Hydrogen Ion + PS(18:1(9Z)/18:1(9Z)) => Carbon dioxide + PE(18:1(9Z)/18:1(9Z)); enzyme: Phosphatidylserine decarboxylase proenzyme (psd)
10. PG(17:0cycw7/15:0cycw5) + PE(18:1(9Z)/18:1(9Z)) => Ethanolamine + CL(18:1(9Z)/18:1(9Z)/17:0cycw7/15:0cycw5)
11. LPA(18:1(9Z)/0:0) + Oleoyl-CoA => Coenzyme A + PA(18:1(9Z)/18:1(9Z))
12. Oleoyl-CoA + Glycerol 3-phosphate => Coenzyme A + LPA(18:1(9Z)/0:0); enzyme: Glycerol-3-phosphate acyltransferase (plsB)

Linked pathways
Glycolysis and Pyruvate Dehydrogenase (SMP0000807) via Dihydroxyacetone phosphate

References
PMID 17038190, PMID 28767643, PMID 8654980, PMID 10984043, PMID 19047519